AGORA2 Shigella flexneri 2930 71: Biotin metabolism
Organism: Shigella flexneri 2930 71
17 reactions and 8 genes.

1. 8-amino-7-oxononanoate synthase (AOXSr), EC 2.3.1.47
   L-alanine + proton + Pimeloyl-CoA ⇌ 8-Amino-7-oxononanoate + Carbon dioxide + Coenzyme A  (cytosol)

2. adenosylmethionine-8-amino-7-oxononanoate transaminase (AMAOTr), EC 2.6.1.62
   8-Amino-7-oxononanoate + S-Adenosyl-L-methionine ⇌ S-Adenosyl-4-methylthio-2-oxobutanoate + 7,8-Diaminononanoate  (cytosol)
   Genes: 766159.3.878.peg

3. dethiobiotin synthase (DBTS), EC 6.3.3.3
   ATP + Carbon dioxide + 7,8-Diaminononanoate → ADP + Dethiobiotin + 3 proton + hydrogenphosphate  (cytosol)
   Genes: 766159.3.882.peg

4. Biotin synthase (BTS4), EC 2.8.1.6
   S-Adenosyl-L-methionine + Dethiobiotin + Sulfur → Biotin + 5-Deoxyadenosine + proton + L-methionine  (cytosol)
   Genes: 766159.3.879.peg

5. Biotin sulfoxide reductase (BSORx), EC 1.-.-.-
   d-biotin d-sulfoxide + proton + Nicotinamide adenine dinucleotide - reduced → Biotin + Water + Nicotinamide adenine dinucleotide  (cytosol)
   Genes: SF293071_RS02140

6. Biotin sulfoxide reductase (BSORy), EC 1.-.-.-
   d-biotin d-sulfoxide + proton + Nicotinamide adenine dinucleotide phosphate - reduced → Biotin + Water + Nicotinamide adenine dinucleotide phosphate  (cytosol)
   Genes: SF293071_RS02140

7. biotin-carboxyl-carrier-protein:carbon-dioxide ligase (ADP-forming) (BTNCLi)
   Holocarboxylase (biotin covalent bound to Lys residue of apoC) + ATP + Bicarbonate → ADP + Carboxybiotin-carboxyl-carrier protein + proton + hydrogenphosphate  (cytosol)
   Genes: SF293071_RS04880 and SF293071_RS00190 and unknown gene and SF293071_RS04885

8. Malonyl-CoA methyltransferase BioC (MALCOAMT), EC 2.1.1.197
   S-Adenosyl-L-methionine + Malonyl-CoA → S-Adenosyl-L-homocysteine + Malonyl-CoA methyl ester  (cytosol)

9. Malonyl-CoA condensation catalyzed by FabH (MALCOACD)
   proton + Malonyl-[acyl-carrier protein] + Malonyl-CoA methyl ester → 3-ketoglutaryl-ACP methyl ester + Carbon dioxide + Coenzyme A  (cytosol)

10. 3-ketoacyl-ACP-reductase (FabG) (3OAACPR1)
   3-ketoglutaryl-ACP methyl ester + proton + Nicotinamide adenine dinucleotide phosphate - reduced → 3-hydroxyglutaryl-ACP methyl ester + Nicotinamide adenine dinucleotide phosphate  (cytosol)

11. 3-hydroxyacyl-ACP-dehydratase (FabZ) (3HACPR1)
   3-hydroxyglutaryl-ACP methyl ester → Enoylglutaryl-ACP methyl ester + Water  (cytosol)

12. Enoyl-ACP-reductase (FabI) (EACPR1)
   Enoylglutaryl-ACP methyl ester + proton + Nicotinamide adenine dinucleotide phosphate - reduced → Glutaryl-ACP methyl ester + Nicotinamide adenine dinucleotide phosphate  (cytosol)

13. Glutaryl-ACP condensation catalyzed by FabB or FabF (GACPCD)
   Glutaryl-ACP methyl ester + proton + Malonyl-[acyl-carrier protein] → 3-ketopimeloyl-ACP methyl ester + acyl carrier protein + Carbon dioxide  (cytosol)

14. 3-ketoacyl-ACP-reductase (FabG) (3OAACPR2)
   3-ketopimeloyl-ACP methyl ester + proton + Nicotinamide adenine dinucleotide phosphate - reduced → 3-hydroxypimeloyl-ACP methyl ester + Nicotinamide adenine dinucleotide phosphate  (cytosol)

15. 3-hydroxyacyl-ACP-dehydratase (FabZ) (3HACPR2)
   3-hydroxypimeloyl-ACP methyl ester → Enoylpimeloyl-ACP methyl ester + Water  (cytosol)

16. Enoyl-ACP-reductase (FabI) (EACPR2)
   Enoylpimeloyl-ACP methyl ester + proton + Nicotinamide adenine dinucleotide phosphate - reduced → Nicotinamide adenine dinucleotide phosphate + Pimeloyl-ACP methyl ester  (cytosol)

17. Cleavage of ester from pimeloyl-ACP methyl ester (BioH) (PMACPME), EC 3.1.1.85
   Water + Pimeloyl-ACP methyl ester → proton + methanol + Pimeloyl-ACP  (cytosol)
   Genes: 766159.3.4650_4.peg